Path2Models BMID000000141754: Tryptophan metabolism
Organism: Aliivibrio salmonicida (strain LFI1238)
7 reactions and 4 genes.
The model assigns no subsystems; reactions are grouped by the KEGG pathway of their KEGG reaction, so a group may be only a fragment of its pathway. Arrows are two-way because the pipeline did not curate directions.

1. (S)-3-Hydroxybutanoyl-CoA hydro-lyase, EC 4.2.1.-, 4.2.1.116, 4.2.1.17, 4.2.1.55
   H2O + crotonoyl-CoA(4-) <=> (S)-3-hydroxybutanoyl-CoA(4-)  (intracellular)
   Genes: VSAL_I2974

2. (S)-3-Hydroxybutanoyl-CoA:NAD+ oxidoreductase, EC 1.1.1.157, 1.1.1.211, 1.1.1.35
   H(+) + NADH(2-) + acetoacetyl-CoA(4-) <=> (S)-3-hydroxybutanoyl-CoA(4-) + NAD(+)  (intracellular)
   Genes: VSAL_I2974

3. 2-oxoadipate dehydrogenase complex, EC 1.2.1.52, 1.2.4.2, 1.8.1.4, 2.3.1.61
   CoA + 2-oxoadipate(2-) + NAD(+) <=> NADH(2-) + CO(2) + glutaryl-CoA(5-)  (intracellular)
   Genes: VSAL_I0846

4. Indole-3-acetaldehyde:NAD+ oxidoreductase, EC 1.2.1.3
   H2O + indole-3-acetaldehyde + NAD(+) <=> 2 H(+) + NADH(2-) + indole-3-acetate  (intracellular)
   Genes: VSAL_I0877

5. 5-Hydroxyindoleacetaldehyde:NAD+ oxidoreductase, EC 1.2.1.3
   2 H(+) + NADH(2-) + (5-hydroxyindol-3-yl)acetate <=> (5-hydroxyindol-3-yl)acetaldehyde + H2O + NAD(+)  (intracellular)
   Genes: VSAL_I0877

6. 5-hydroxyindoleacetaldehyde:oxygen oxidoreductase, EC 1.2.3.1
   H(+) + (5-hydroxyindol-3-yl)acetate + hydrogen peroxide <=> (5-hydroxyindol-3-yl)acetaldehyde + H2O + dioxygen  (intracellular)
   Genes: VSAL_I0877

7. R02670, EC 1.11.1.21, 1.11.1.6
   2 H(+) + 2 hydrogen peroxide + 2 superoxide + Cinnavalininate <=> 2 3-hydroxyanthranilate + 4 dioxygen  (intracellular)
   Genes: VSAL_II0215